Cardiolipin Biosynthesis CL(13:0/a-15:0/i-15:0/i-16:0) (SMP0196640)

Organism: Homo sapiens
Category: Metabolite Pathway / Metabolic

Description:
Cardiolipin (CL) is an important component of the inner mitochondrial membrane where it constitutes about 20% of the total lipid composition. It is essential for the optimal function of numerous enzymes that are involved in mitochondrial energy metabolism (Wikipedia). Cardiolipin biosynthesis occurs mainly in the mitochondria, but there also exists an alternative synthesis route for CDP-diacylglycerol that takes place in the endoplasmic reticulum. This second route may supplement this pathway. All membrane-localized enzymes are coloured dark green in the image. First, dihydroxyacetone phosphate (or glycerone phosphate) from glycolysis is used by the cytosolic enzyme glycerol-3-phosphate dehydrogenase [NAD(+)] to synthesize sn-glycerol 3-phosphate. Second, the mitochondrial outer membrane enzyme glycerol-3-phosphate acyltransferase esterifies an acyl-group to the sn-1 position of sn-glycerol 3-phosphate to form 1-acyl-sn-glycerol 3-phosphate (lysophosphatidic acid or LPA). Third, the enzyme 1-acyl-sn-glycerol-3-phosphate acyltransferase converts LPA into phosphatidic acid (PA or 1,2-diacyl-sn-glycerol 3-phosphate) by esterifying an acyl-group to the sn-2 position of the glycerol backbone. PA is then transferred to the inner mitochondrial membrane to continue cardiolipin synthesis. Fourth, magnesium-dependent phosphatidate cytidylyltransferase catalyzes the conversion of PA into CDP-diacylglycerol. Fifth, CDP-diacylglycerol--glycerol-3-phosphate 3-phosphatidyltransferase synthesizes phosphatidylglycerophosphate (PGP). Sixth, phosphatidylglycerophosphatase and protein-tyrosine phosphatase dephosphorylates PGP to form phosphatidylglycerol (PG). Last, cardiolipin synthase catalyzes the synthesis of cardiolipin by transferring a phosphatidyl group from a second CDP-diacylglycerol to PG. It requires a divalent metal cation cofactor.

Proteins:
Glycerol-3-phosphate dehydrogenase [NAD(+)], cytoplasmic (GPD1, P21695); 1-Acyl-sn-glycerol-3-phosphate acyltransferase epsilon (AGPAT5, Q9NUQ2); Phosphatidate cytidylyltransferase 2 (CDS2, O95674); CDP-diacylglycerol--glycerol-3-phosphate 3-phosphatidyltransferase, mitochondrial (PGS1, Q32NB8); Phosphatidylglycerophosphatase and protein-tyrosine phosphatase 1 (PTPMT1, Q8WUK0); Cardiolipin synthase (CRLS1, Q9UJA2); Glycerol-3-phosphate acyltransferase

Genes in the diagram:
GPAM

Metabolites:
Anteisopentadecanoyl-CoA; CDP-DG(i-15:0/i-16:0); Coenzyme A; Cytidine monophosphate; Cytidine triphosphate; Dihydroxyacetone phosphate; Glycerol 3-phosphate; Hydrogen Ion; NAD; NADH; PG(16:0/16:0); Phosphate; Pyrophosphate; Tridecanoyl-CoA; Water

Reactions among these elements:
1. Dihydroxyacetone phosphate + NADH => Glycerol 3-phosphate + NAD; enzyme: Glycerol-3-phosphate dehydrogenase [NAD(+)], cytoplasmic (GPD1)

References:
PMID 16678169, PMID 21173190, PMID 22409430, PMID 16460752, PMID 24549054, PMID 7772607, PMID 14702039, PMID 17974005